One subsystem of The Consensus Genome-Scale Metabolic Model of Yeast (hongzhonglu/digital_cell_course), a genome-scale metabolic model of Saccharomyces cerevisiae S288C: 5 reactions and 2 genes.

- D-glucose 1-phosphate + H+ + UTP <-> diphosphate + UDP-D-glucose in the cytoplasm. UTP-glucose-1-phosphate uridylyltransferase (EC 2.7.7.9), encoded by YHL012W or UGP1. PMID 7588797. KEGG R00289; MetaNetX MNXR143121. MetaNetX ID curated (PR #220)
- ATP + D-tagatose -> ADP + H+ + D-tagatofuranose 6-phosphate in the cytoplasm. ATP:D-tagatose 6-phosphotransferase (EC 2.7.1.101), no gene assigned. KEGG R02927; MetaNetX MNXR107830. added after the Biolog update (PR #149); seed:rxn02094;D-tagatose_C Source
- D-tagatofuranose 6-phosphate <-> D-fructose 6-phosphate in the cytoplasm. D-tagatose 6-phosphate 4-epimerase, no gene assigned. added after the Biolog update (PR #149); D-tagatose_C Source
- H2O + stachyose -> D-galactose + raffinose in the cytoplasm. a-galactosidase (stachyose) (EC 3.2.1.22), no gene assigned. KEGG R03634; MetaNetX MNXR100010. metabolites observed in metabolomics data (PR #156)
- sucrose + stachyose -> 2 raffinose in the cytoplasm. stachyose synthase (EC 2.4.1.-), no gene assigned. MetaNetX MNXR122225. metabolites observed in metabolomics data (PR #156)

Genes: YHL012W, UGP1

Subsystem: Galactose metabolism